# Lipopolysaccharide biosynthesis - Lacinutrix sp. 5H-3-7-4
KEGG pathway lan00540
Organism: Lacinutrix sp. 5H-3-7-4 (Prokaryotes > Bacteria > Bacteroidota > Lacinutrix)
Derived from the reference map by orthology, which does not show that the pathway is active here.
Only part of this genome's gene assignments is listed here.
Class: Metabolism > Glycan biosynthesis and metabolism

Lipopolysaccharide (LPS) is the major component of the outer membrane of Gram-negative bacteria consisting of three domains: a hydrophobic anchor called lipid A, a non-repeating core oligosaccharide (OS) and a repetitive glycan polymer called O-antigen or O-polysaccharide (O-PS). The enzymes for the biosynthesis of lipid A are well conserved among Gram-negative bacterial species. The core OS connecting lipid A with O-antigen is divided into inner and outer parts. Five core types, K-12 and R1-R4, are identified in Escherichia coli, with the common inner part composed of Kdo (ketodeoxyoctulosonic acid) and Hep (heptose) residues and the outer part made of various sugar residues. O-antigen is the most variable part used for serotyping of pathogenic Escherichia coli, where about 170 types are known. All three domains are involved in toxicity, pathogenicity, antimicrobial resistance and other activities.

KDO2-lipid A biosynthesis, Raetz pathway, LpxL-LpxM type (module M00060, partly present):
1. UDP-N-acetyl-alpha-D-glucosamine => UDP-3-O-(3-hydroxytetradecanoyl)-N-acetylglucosamine. (3R)-3-Hydroxytetradecanoyl-[acyl-carrier protein] + UDP-N-acetyl-alpha-D-glucosamine <=> Acyl-carrier protein + UDP-3-O-(3-hydroxytetradecanoyl)-N-acetylglucosamine (R04567, EC 2.3.1.129). Catalysed by UDP-N-acetylglucosamine acyltransferase: Lacal_2420.
2. UDP-3-O-(3-hydroxytetradecanoyl)-N-acetylglucosamine => UDP-3-O-(3-hydroxytetradecanoyl)-D-glucosamine. UDP-3-O-(3-hydroxytetradecanoyl)-N-acetylglucosamine + H2O <=> UDP-3-O-(3-hydroxytetradecanoyl)-D-glucosamine + Acetate (R04587, EC 3.5.1.108). Catalysed by UDP-3-O-[3-hydroxymyristoyl] N-acetylglucosamine deacetylase / 3-hydroxyacyl-[acyl-carrier-protein] dehydratase: Lacal_2419.
3. UDP-3-O-(3-hydroxytetradecanoyl)-D-glucosamine => UDP-2,3-bis(3-hydroxytetradecanoyl)glucosamine. UDP-3-O-(3-hydroxytetradecanoyl)-D-glucosamine + (3R)-3-Hydroxytetradecanoyl-[acyl-carrier protein] <=> UDP-2,3-bis(3-hydroxytetradecanoyl)glucosamine + Acyl-carrier protein (R04550, EC 2.3.1.191). Catalysed by UDP-3-O-[3-hydroxymyristoyl] glucosamine N-acyltransferase: Lacal_2418, Lacal_2422.
4. UDP-2,3-bis(3-hydroxytetradecanoyl)glucosamine => Lipid X. UDP-2,3-bis(3-hydroxytetradecanoyl)glucosamine + H2O <=> UMP + Lipid X (R04549, EC 3.6.1.54). Catalysed by UDP-2,3-diacylglucosamine hydrolase: Lacal_0939.
5. UDP-2,3-bis(3-hydroxytetradecanoyl)glucosamine + Lipid X => Lipid A disaccharide. UDP-2,3-bis(3-hydroxytetradecanoyl)glucosamine + Lipid X <=> UDP + Lipid A disaccharide (R04606, EC 2.4.1.182). Catalysed by lipid-A-disaccharide synthase: Lacal_0565.
6. Lipid A disaccharide => 2,3,2'3'-Tetrakis(3-hydroxytetradecanoyl)-D-glucosaminyl-1,6-beta-D-glucosamine 1,4'-bisphosphate. ATP + Lipid A disaccharide <=> ADP + 2,3,2'3'-Tetrakis(3-hydroxytetradecanoyl)-D-glucosaminyl-1,6-beta-D-glucosamine 1,4'-bisphosphate (R04657, EC 2.7.1.130). Catalysed by tetraacyldisaccharide 4'-kinase: Lacal_1446.
7. 2,3,2'3'-Tetrakis(3-hydroxytetradecanoyl)-D-glucosaminyl-1,6-beta-D-glucosamine 1,4'-bisphosphate => 3-Deoxy-D-manno-octulosonyl-lipid IV(A). 2,3,2'3'-Tetrakis(3-hydroxytetradecanoyl)-D-glucosaminyl-1,6-beta-D-glucosamine 1,4'-bisphosphate + CMP-3-deoxy-D-manno-octulosonate <=> 3-Deoxy-D-manno-octulosonyl-lipid IV(A) + CMP (R04658, EC 2.4.99.12). Catalysed by 3-deoxy-D-manno-octulosonic-acid transferase: Lacal_1493.
8. 3-Deoxy-D-manno-octulosonyl-lipid IV(A) => KDO2-lipid IVA. 3-Deoxy-D-manno-octulosonyl-lipid IV(A) + CMP-3-deoxy-D-manno-octulosonate <=> KDO2-lipid IVA + CMP (R05074, EC 2.4.99.13). Catalysed by 3-deoxy-D-manno-octulosonic-acid transferase: Lacal_1493.
9. KDO2-lipid IVA => Lauroyl-KDO2-lipid IV(A). Dodecanoyl-[acyl-carrier protein] + KDO2-lipid IVA <=> Lauroyl-KDO2-lipid IV(A) + Acyl-carrier protein (R05146, EC 2.3.1.241). Catalysed by Kdo2-lipid IVA lauroyltransferase/acyltransferase: Lacal_2830.
10. Lauroyl-KDO2-lipid IV(A) => KDO2-lipid A. Reaction R05075.

Further reactions:
4'-Dephosphorylated 1-PEtN-KDO-lipid A => H. pylori KDO-lipid A. 4'-Dephosphorylated 1-PEtN-KDO-lipid A + H2O <=> H. pylori KDO-lipid A + (R)-3-(Tetradecanoyloxy)hexadecanoic acid (R12204, EC 3.1.1.-). Catalysed by lipid A 3-O-deacylase: Lacal_2350.
KDO2-lipid A => 3'-O-Deacylated KDO2-lipid A. KDO2-lipid A + H2O <=> 3'-O-Deacylated KDO2-lipid A + (R)-3-(Tetradecanoyloxy)tetradecanoic acid (R12196, EC 3.1.1.-). Catalysed by lipid A 3-O-deacylase: Lacal_2350.
Octadecanoyl-[acyl-carrier protein] + H. pylori KDO2-lipid IVA <=> Stearoyl-KDO2-lipid IVA + Acyl-carrier protein (R12193, EC 2.3.1.-). Catalysed by Kdo2-lipid IVA lauroyltransferase/acyltransferase: Lacal_2830.
3-Deoxy-D-manno-octulosonyl-lipid IV(A) + CMP-3-deoxy-D-manno-octulosonate <=> Di[3-deoxy-D-manno-octulosonyl]-lipid IV(A) + CMP (R06285, EC 2.4.99.13). Catalysed by 3-deoxy-D-manno-octulosonic-acid transferase: Lacal_1493.

Other genes on the map:
Lacal_0217: glycosyl transferase family 9 [K02843; EC 2.4.99.24]
Lacal_1033: O-antigen polymerase [K02847; EC 2.4.99.26]
